Organism: Escherichia coli O111:H- str. 11128
Category: Metabolite Pathway / Metabolic
Propagated by homology from SMP0002088

Description
Purine ribonucleoside degradation leads to the production of alpha-D-ribose-1-phosphate. Xanthosine is transported into the cytosol through a xapB. Once in the cytosol xanthosine interacts with phosphate through a xanthosine phosphorylase resulting in the release of a xanthine and a alpha-D-ribose-1-phosphate. Adenosine is transported through a nupC or a nupG transporter, once inside the cytosol it can either react with a phosphate through a adenosine phosphorylase resultin in the release of a adenine and an alpha-D-ribose-1-phosphate. Adenosine reacts with water and hydrogen ion through a adenosine deaminase resulting in the release of ammonium and inosine. Inosine reacts with phosphate through a inosine phosphorylase resulting in the release of a hypoxanthine and an alpha-D-ribose-1-phosphate. Guanosine reacts with a phosphate through a guanosine phosphorylase resulting in the release of a guanine and a alpha-D-ribose-1-phosphate.

References
PMID 1714590, PMID 7610040, PMID 9278503, PMID 16738553, PMID 6396164, PMID 3886014, PMID 6324103, PMID 1998686, PMID 9097039, PMID 7559336, PMID 17151449, PMID 15808857, PMID 3311747

Pathway: Purine Ribonucleosides Degradation (SMP0502136)